Ubiquinone and other terpenoid-quinone biosynthesis in an organism or community that the file does not name
Subsystem of 1496.3137.PATRIC.KEGGprot.bhi (csbl/cdifficile_diet_interactions), a genome-scale metabolic model of an organism or community that the file does not name. It holds 15 reactions and 27 genes.
The model file names no subsystems; reactions are grouped by the subsystem or pathway that their identifiers have in BiGG, VMH, KEGG or MetaCyc, so a group may be only a fragment of its pathway.
Identifiers like cdf:CD630_13390 are KEGG genes, often of other species, which seem to stand in for this genome's matching genes.

1. Tyrosine Transaminase, EC 2.6.1.1, 2.6.1.5, 2.6.1.57
   L-Tyrosine + 2-Oxoglutarate ⇌ p-hydroxyphenylpyruvate + L-Glutamate  (cytosol)
   Genes: cdf:CD630_13390 or cdf:CD630_23820 or cdf:CD630_15490 or mdv:C5Q96_00430 or cdf:CD630_22000 or tep:TepRe1_2041 or pdc:CDIF630_03092 or cdf:CD630_01070

2. 4-Hydroxyphenylpyruvate-Dioxygenase-Rxn.E, EC 1.13.11.27
   O2 + p-hydroxyphenylpyruvate → Homogentisate + CO2  (cytosol)
   Genes: eta:ETA_15010

3. R08774, EC 2.1.1.201
   S-Adenosyl-L-methionine + 2-Polyprenyl-6-methoxy-1,4-benzoquinone ⇌ 2-Polyprenyl-3-methyl-6-methoxy-1,4-benzoquinone + S-Adenosyl-homocysteine + H+  (cytosol)
   Genes: cly:Celly_0646 or ppac:PAP_00210 or abat:CFX1CAM_1193

4. S-Adenosyl-L-Methione:Demethylmenaquinone Methyltransferase, EC 2.1.1.163
   2dmmq7 + S-Adenosyl-L-methionine ⇌ S-Adenosyl-homocysteine + H+ + mql7  (cytosol)
   Genes: cly:Celly_0646 or ppac:PAP_00210 or abat:CFX1CAM_1193

5. S-adenosyl-L-methione:demethylmenaquinol methyltransferase, EC 2.1.1.163
   Demethylmenaquinol + S-Adenosyl-L-methionine ⇌ S-Adenosyl-homocysteine + H+ + Menaquinol  (cytosol)
   Genes: cly:Celly_0646 or ppac:PAP_00210 or abat:CFX1CAM_1193

6. R05614, EC 2.1.1.64
   2-Octaprenyl-3-methyl-5-hydroxy-6-methoxy-1,4-benzoquinone + S-Adenosyl-L-methionine ⇌ Ubiquinone-8 + S-Adenosyl-homocysteine + 3 H+  (cytosol)
   Genes: bhan:CGC63_11090 or abao:BEQ56_10890 or dmz:X794_02625 or bsaf:BSL056_18985

7. S-Adenosyl-L-Methionine:3-(All-Trans-Octaprenyl)Benzene-1,2-Diol 2-O-Methyltransferase, EC 2.1.1.222
   2-Octaprenyl-6-hydroxyphenol + S-Adenosyl-L-methionine ⇌ 2-Octaprenyl-6-methoxyphenol + S-Adenosyl-homocysteine + H+  (cytosol)
   Genes: bhan:CGC63_11090 or abao:BEQ56_10890 or dmz:X794_02625 or bsaf:BSL056_18985

8. S-Adenosyl-L-Methionine:3-Polyprenylcatechol 1-O-Methyltransferase;, EC 2.1.1.-, 2.1.1.222
   3-Polyprenylcatechol + S-Adenosyl-L-methionine ⇌ 2-Polyprenyl-6-methoxyphenol + S-Adenosyl-homocysteine + H+  (cytosol)
   Genes: bhan:CGC63_11090 or abao:BEQ56_10890 or dmz:X794_02625 or bsaf:BSL056_18985

9. R08781, EC 2.1.1.114, 2.1.1.64
   2-Polyprenyl-3-methyl-5-hydroxy-6-methoxy-1,4-benzoquinone + S-Adenosyl-L-methionine ⇌ Q + S-Adenosyl-homocysteine  (cytosol)
   Genes: bhan:CGC63_11090 or abao:BEQ56_10890 or dmz:X794_02625 or bsaf:BSL056_18985

10. Nadh:Menaquinone Oxidoreductase, EC 1.6.5.2
   mql7 + NADH + H+ ⇌ Menaquinol + NAD  (cytosol)
   Genes: pdc:CDIF630_01622 or faq:G5B39_00275 or dto:TOL2_C35980 or dwd:DSCW_49790 or dat:HRM2_16600 or bbp:BBPR_1114 or cdf:CD630_08100 or mhi:Mhar_2273

11. rxn03397_c, EC 2.1.1.201
   2-Octaprenyl-6-methoxy-1,4-benzoquinone + S-Adenosyl-L-methionine → 2-Octaprenyl-3-methyl-6-methoxy-1,4-benzoquinone + S-Adenosyl-homocysteine + H+  (cytosol)
   Genes: cly:Celly_0646 or ppac:PAP_00210 or abat:CFX1CAM_1193

12. rxn04674, EC 2.1.1.163
   Demethylphylloquinone + S-Adenosyl-L-methionine → Vitamin K1 + S-Adenosyl-homocysteine + H+  (cytosol)
   Genes: cly:Celly_0646 or ppac:PAP_00210 or abat:CFX1CAM_1193

13. RXN-2562, EC 2.1.1.95
   delta-Tocopherol + S-Adenosyl-L-methionine → beta-Tocopherol + S-Adenosyl-homocysteine + H+  (cytosol)
   Genes: plp:Ple7327_2620 or syp:SYNPCC7002_A1791

14. S-adenosyl-L-methionine:gamma-tocopherol 5-O-methyltransferase, EC 2.1.1.95
   gamma-Tocopherol + S-Adenosyl-L-methionine → Vitamin E + S-Adenosyl-homocysteine + H+  (cytosol)
   Genes: plp:Ple7327_2620 or syp:SYNPCC7002_A1791

15. 4-hydroxy-3-polyprenylbenzoate carboxy-lyase, EC 4.1.1.-
   2-Polyprenylphenol + CO2 ⇌ 4-Hydroxy-3-polyprenylbenzoate + H+  (cytosol)
   Genes: din:Selin_2041

Genes: cdf:CD630_13390, cdf:CD630_23820, cdf:CD630_15490, mdv:C5Q96_00430, cdf:CD630_22000, tep:TepRe1_2041, pdc:CDIF630_03092, cdf:CD630_01070, pdc:CDIF630_01622, faq:G5B39_00275, dto:TOL2_C35980, dwd:DSCW_49790, dat:HRM2_16600, bbp:BBPR_1114, cdf:CD630_08100, mhi:Mhar_2273, cly:Celly_0646, ppac:PAP_00210, abat:CFX1CAM_1193, bhan:CGC63_11090, abao:BEQ56_10890, dmz:X794_02625, bsaf:BSL056_18985, eta:ETA_15010, plp:Ple7327_2620, syp:SYNPCC7002_A1791, din:Selin_2041